Histidine metabolism in Streptococcus oralis SK304
Subsystem of AGORA2 Streptococcus oralis SK304, a genome-scale metabolic model of Streptococcus oralis SK304, version 2.01. It holds 3 reactions and 4 genes.

1. formimidoylglutamase, EC 3.5.3.8
   N-Formimidoyl-L-glutamate + H2O + H+ -> Formamide + L-glutamate  (cytosol)
   Genes: HMPREF1125_RS05475

2. Histidine Decarboxylase, EC 4.1.1.22, 4.1.1.28
   H+ + L-histidine -> CO2 + Histamine  (cytosol)
   Genes: WP_000058151.1 or HMPREF1125_RS09860

3. N-Formyl-L-aspartate amidohydrolase
   H2O + N-Formyl-L-aspartate <-> L-aspartate + Formate  (cytosol)
   Genes: HMPREF1125_RS03740

Genes: HMPREF1125_RS05475, WP_000058151.1, HMPREF1125_RS09860, HMPREF1125_RS03740